5-aminoimidazole ribonucleotide biosynthesis I in Anaerostipes caccae L1-92
Subsystem of Generated by homology with MetaCyc database (JunGeng/Microbiota-D3), a genome-scale metabolic model of Anaerostipes caccae L1-92. It holds 4 reactions and 5 genes.

1. phosphoribosylaminemdashglycine ligase;phosphoribosylglycinamidine synthetase;phosphoribosylglycinamide ligase (GLYRIBONUCSYN-RXN), EC 6.3.4.13
   5-phospho-beta-D-ribosylamine + ATP + glycine => N1-(5-phospho-beta-D-ribosyl)glycinamide + ADP + H+ + phosphate  (system)
   Genes: WP_006568097.1 or WP_006568098.1

2. phosphoribosylglycinamide formyltransferase (GART-RXN), EC 2.1.2.2
   N1-(5-phospho-beta-D-ribosyl)glycinamide + FORMYL-THF-GLU-N <=> N2-formyl-N1-(5-phospho-beta-D-ribosyl)glycinamide + H+ + H4PteGlun  (system)
   Genes: WP_006568098.1

3. phosphoribosylformylglycinamidine cyclo-ligase;phosphoribosylformylglycinamide cyclo-ligase;phosphoribosylaminoimidazole synthetase (AIRS-RXN), EC 6.3.3.1
   2-(formamido)-N1-(5-phospho-beta-D-ribosyl)acetamidine + ATP => 5-amino-1-(5-phospho-beta-D-ribosyl)imidazole + ADP + H+ + phosphate  (system)
   Genes: WP_006568098.1 or WP_006568099.1

4. amidophosphoribosyltransferase;phosphoribosylpyrophosphate amidotransferase (PRPPAMIDOTRANS-RXN), EC 2.4.2.14
   5-phospho-beta-D-ribosylamine + L-glutamate + diphosphate <=> L-glutamine + 5-phospho-alpha-D-ribose 1-diphosphate + H2O  (system)
   Genes: WP_006566549.1 or LCQ53_RS08245

Genes: WP_006568097.1, WP_006568098.1, WP_006568099.1, WP_006566549.1, LCQ53_RS08245